One subsystem of Escherichia_coli_str__K-12_substr__MG1655_SEED_model (cdanielmachado/carveme_paper), a genome-scale metabolic model of Escherichia coli: 4 reactions and 5 genes.
The model file names no subsystems; reactions are grouped by the subsystem or pathway that their identifiers have in BiGG, VMH, KEGG or MetaCyc, so a group may be only a fragment of its pathway.

reaction | equation | compartment | EC | gene rule | PMID
thiosulfate:cyanide sulfurtranserase | HCN + H2S2O3 <=> H+ + Sulfite + Thiocyanate | cytosol_0 | 2.8.1.1 | glpE | -
hydrogen-sulfide:NADP+ oxidoreductase | 3 H2O + 3 NADP + H2S <=> 3 NADPH + 3 H+ + Sulfite | cytosol_0 | 1.8.1.2, 1.8.2.2 | cysJ and cysI | -
adenosine 3 5 bisphosphate sulfite oxidized thioredoxin oxidoreductase 3 phosphoadenosine 5 phosphosulfate forming | 3-phosphoadenylylsulfate + trdrd => Adenosine 3-5-bisphosphate + H+ + Sulfite + trdox | cytosol_0 | 1.8.4.8 | cysH and unknown gene | -
FMNH2-dependent monooxygenase (methanesulfonate) | O2 + FMNH2 + methanesulfonate => H2O + FMN + Formaldehyde + H+ + Sulfite | cytosol_0 | 1.14.14.34 | ssuD | -

Genes: glpE, cysH, ssuD, cysJ, cysI

Subsystem: Sulfur metabolism